One subsystem of SRR9220472.asm1 (Gibbons-Lab/2021_microbiome_course_data), a genome-scale metabolic model of an organism or community that the file does not name: 201 reactions and 96 genes (part 1 of 2).
The model file names no subsystems; reactions are grouped by the subsystem or pathway that their identifiers have in BiGG, VMH, KEGG or MetaCyc, so a group may be only a fragment of its pathway.

- 1,2-Diacyl-sn-glycerol (ditetradecanoyl, n-C14:0) [periplasm] => 1,2-Diacyl-sn-glycerol (ditetradecanoyl, n-C14:0) [cytosol]. 1,2 diacylglycerol transport via flipping (periplasm to cytoplasm, n-C14:0), no gene assigned. MetaNetX MNXR94676.
- 1,2-Diacyl-sn-glycerol (ditetradec-7-enoyl, n-C14:1) [periplasm] => 1,2-Diacyl-sn-glycerol (ditetradec-7-enoyl, n-C14:1) [cytosol]. 1,2 diacylglycerol transport via flipping (periplasm to cytoplasm, n-C14:1), no gene assigned. MetaNetX MNXR94677.
- 1,2-Diacyl-sn-glycerol (dihexadecanoyl, n-C16:0) [periplasm] => 1,2-Diacyl-sn-glycerol (dihexadecanoyl, n-C16:0) [cytosol]. 1,2 diacylglycerol transport via flipping (periplasm to cytoplasm, n-C16:0), no gene assigned. MetaNetX MNXR94678.
- 1,2-Diacyl-sn-glycerol (dihexadec-9-enoyl, n-C16:1) [periplasm] => 1,2-Diacyl-sn-glycerol (dihexadec-9-enoyl, n-C16:1) [cytosol]. 1,2 diacylglycerol transport via flipping (periplasm to cytoplasm, n-C16:1), no gene assigned. MetaNetX MNXR94679.
- 1,2-Diacyl-sn-glycerol (dioctadecanoyl, n-C18:0) [periplasm] => 1,2-Diacyl-sn-glycerol (dioctadecanoyl, n-C18:0) [cytosol]. 1,2 diacylglycerol transport via flipping (periplasm to cytoplasm, n-C18:0), no gene assigned. MetaNetX MNXR94680.
- 1,2-Diacyl-sn-glycerol (dioctadec-11-enoyl, n-C18:1) [periplasm] => 1,2-Diacyl-sn-glycerol (dioctadec-11-enoyl, n-C18:1) [cytosol]. 1,2 diacylglycerol transport via flipping (periplasm to cytoplasm, n-C18:1), no gene assigned. MetaNetX MNXR94681.
- 2,5-diketo-D-gluconate [periplasm] + H+ [periplasm] => 2,5-diketo-D-gluconate [cytosol] + H+ [cytosol]. 2 5 diketo D gluconate transport via proton symport  reversible  periplasm, no gene assigned.
- 2-Acyl-sn-glycero-3-phosphoethanolamine (n-C12:0) [periplasm] => 2-Acyl-sn-glycero-3-phosphoethanolamine (n-C12:0) [cytosol]. 2-Acyl-sn-glycero-3-phosphoethanolamine (n-C12:0) transporter via facilitated diffusion (periplasm), no gene assigned. MetaNetX MNXR94750.
- 2-Acyl-sn-glycero-3-phosphoethanolamine (n-C14:0) [periplasm] => 2-Acyl-sn-glycero-3-phosphoethanolamine (n-C14:0) [cytosol]. 2-Acyl-sn-glycero-3-phosphoethanolamine (n-C14:0) transporter via facilitated diffusion (periplasm), no gene assigned. MetaNetX MNXR94751.
- 2-Acyl-sn-glycero-3-phosphoethanolamine (n-C14:1) [periplasm] => 2-Acyl-sn-glycero-3-phosphoethanolamine (n-C14:1) [cytosol]. 2-Acyl-sn-glycero-3-phosphoethanolamine (n-C14:1) transporter via facilitated diffusion (periplasm), no gene assigned. MetaNetX MNXR94752.
- 2-Acyl-sn-glycero-3-phosphoethanolamine (n-C16:0) [periplasm] => 2-Acyl-sn-glycero-3-phosphoethanolamine (n-C16:0) [cytosol]. 2-Acyl-sn-glycero-3-phosphoethanolamine (n-C16:0) transporter via facilitated diffusion (periplasm), no gene assigned. MetaNetX MNXR94753.
- 2-Acyl-sn-glycero-3-phosphoethanolamine (n-C16:1) [periplasm] => 2-Acyl-sn-glycero-3-phosphoethanolamine (n-C16:1) [cytosol]. 2-Acyl-sn-glycero-3-phosphoethanolamine (n-C16:1) transporter via facilitated diffusion (periplasm), no gene assigned. MetaNetX MNXR94754.
- 2-Acyl-sn-glycero-3-phosphoethanolamine (n-C18:0) [periplasm] => 2-Acyl-sn-glycero-3-phosphoethanolamine (n-C18:0) [cytosol]. 2-Acyl-sn-glycero-3-phosphoethanolamine (n-C18:0) transporter via facilitated diffusion (periplasm), no gene assigned. MetaNetX MNXR94755.
- 2-Acyl-sn-glycero-3-phosphoethanolamine (n-C18:1) [periplasm] => 2-Acyl-sn-glycero-3-phosphoethanolamine (n-C18:1) [cytosol]. 2-Acyl-sn-glycero-3-phosphoethanolamine (n-C18:1) transporter via facilitated diffusion (periplasm), no gene assigned. MetaNetX MNXR94756.
- 2-Acyl-sn-glycero-3-phosphoglycerol (n-C12:0) [periplasm] => 2-Acyl-sn-glycero-3-phosphoglycerol (n-C12:0) [cytosol]. 2-Acyl-sn-glycero-3-phosphoglycerol (n-C12:0) transporter via facilitated diffusion (periplasm), no gene assigned. MetaNetX MNXR94764.
- 2-Acyl-sn-glycero-3-phosphoglycerol (n-C14:0) [periplasm] => 2-Acyl-sn-glycero-3-phosphoglycerol (n-C14:0) [cytosol]. 2-Acyl-sn-glycero-3-phosphoglycerol (n-C14:0) transporter via facilitated diffusion (periplasm), no gene assigned. MetaNetX MNXR94765.
- 2-Acyl-sn-glycero-3-phosphoglycerol (n-C14:1) [periplasm] => 2-Acyl-sn-glycero-3-phosphoglycerol (n-C14:1) [cytosol]. 2-Acyl-sn-glycero-3-phosphoglycerol (n-C14:1) transporter via facilitated diffusion (periplasm), no gene assigned. MetaNetX MNXR94766.
- 2-Acyl-sn-glycero-3-phosphoglycerol (n-C16:0) [periplasm] => 2-Acyl-sn-glycero-3-phosphoglycerol (n-C16:0) [cytosol]. 2-Acyl-sn-glycero-3-phosphoglycerol (n-C16:0) transporter via facilitated diffusion (periplasm), no gene assigned. MetaNetX MNXR94767.
- 2-Acyl-sn-glycero-3-phosphoglycerol (n-C16:1) [periplasm] => 2-Acyl-sn-glycero-3-phosphoglycerol (n-C16:1) [cytosol]. 2-Acyl-sn-glycero-3-phosphoglycerol (n-C16:1) transporter via facilitated diffusion (periplasm), no gene assigned. MetaNetX MNXR94768.
- 2-Acyl-sn-glycero-3-phosphoglycerol (n-C18:0) [periplasm] => 2-Acyl-sn-glycero-3-phosphoglycerol (n-C18:0) [cytosol]. 2-Acyl-sn-glycero-3-phosphoglycerol (n-C18:0) transporter via facilitated diffusion (periplasm), no gene assigned. MetaNetX MNXR94769.
- 2-Acyl-sn-glycero-3-phosphoglycerol (n-C18:1) [periplasm] => 2-Acyl-sn-glycero-3-phosphoglycerol (n-C18:1) [cytosol]. 2-Acyl-sn-glycero-3-phosphoglycerol (n-C18:1) transporter via facilitated diffusion (periplasm), no gene assigned. MetaNetX MNXR94770.
- 3-Oxoadipate [periplasm] + H+ [periplasm] => 3-Oxoadipate [cytosol] + H+ [cytosol]. 3OXOADPt LPAREN pp RPAREN, encoded by k141_7_121. MetaNetX MNXR94969.
- 3,4-Dihydroxybenzoate [periplasm] + H+ [periplasm] => 3,4-Dihydroxybenzoate [cytosol] + H+ [cytosol]. 3,4DHBZ1t LPAREN pp RPAREN, encoded by k141_15_99. MetaNetX MNXR94984.
- 4 Oxopentanoate [periplasm] + Sodium [periplasm] => 4 Oxopentanoate [cytosol] + Sodium [cytosol]. 4 Oxopentanoate transport via Na symport, no gene assigned.
- 5-Dehydro-D-gluconate [periplasm] + H+ [periplasm] => 5-Dehydro-D-gluconate [cytosol] + H+ [cytosol]. 5-Dehydro-D-gluconate transport via proton symport, reversible (periplasm), encoded by k141_20_217. Rhea 28819, 28820; MetaNetX MNXR95066.
- 4-Aminobutanoate [periplasm] + H+ [periplasm] => 4-Aminobutanoate [cytosol] + H+ [cytosol]. 4-aminobutyrate transport in via proton symport (periplasm), encoded by k141_20_315. Rhea 28915, 28916; MetaNetX MNXR94994.
- N-Acetyl-D-glucosamine [periplasm] + Phosphoenolpyruvate [cytosol] => N-Acetyl-D-glucosamine 6-phosphate [cytosol] + Pyruvate [cytosol]. N-Acetyl-D-glucosamine transport via PEP:Pyr PTS  (periplasm), encoded by k141_20_185 or k141_20_388 or (k141_20_185 and k141_20_388). MetaNetX MNXR95253.
- Adenine [periplasm] + H+ [periplasm] => Adenine [cytosol] + H+ [cytosol]. Adenine transport via proton symport (reversible) (periplasm), encoded by k141_20_301 or k141_7_255. Rhea 28719, 28720; MetaNetX MNXR95446.
- 2-Oxoglutarate [periplasm] + H+ [periplasm] => 2-Oxoglutarate [cytosol] + H+ [cytosol]. 2-oxoglutarate reversible transport via symport (periplasm), encoded by k141_7_121. Rhea 29011, 29012; MetaNetX MNXR95661.
- D-Alanyl-D-alanine [periplasm] + ATP [cytosol] + H2O [cytosol] => ADP [cytosol] + D-Alanyl-D-alanine [cytosol] + H+ [cytosol] + Phosphate [cytosol]. D-alanyl-D-alanine (DalaDala) transport via ABC system (periplasm), encoded by (k141_15_90 and k141_7_13 and k141_7_14) or (k141_15_120 and k141_15_88 and k141_20_323 and k141_7_14) or (k141_15_118 and k141_15_120 and k141_15_87 and k141_15_88 and k141_15_91) or (k141_15_118 and k141_15_120 and k141_15_87 and k141_15_91 and k141_7_13) or (k141_15_120 and k141_15_87 and k141_15_88 and k141_15_91 and k141_20_322) or (k141_15_120 and k141_15_88 and k141_15_91 and k141_20_323 and k141_7_14) or (k141_15_120 and k141_15_88 and k141_18_61 and k141_20_323 and k141_7_14). MetaNetX MNXR95677.
- L-Alanine [periplasm] + ATP [cytosol] + H2O [cytosol] => ADP [cytosol] + L-Alanine [cytosol] + H+ [cytosol] + Phosphate [cytosol]. L-alanine transport via ABC system (periplasm), encoded by k141_20_483 and k141_20_484 and k141_20_485 and k141_20_486. MetaNetX MNXR95703.
- L-Alanine [periplasm] + H+ [periplasm] => L-Alanine [cytosol] + H+ [cytosol]. L-alanine transport in via proton symport (periplasm), encoded by k141_20_88. Rhea 29443, 29444; MetaNetX MNXR95704.
- Agmatine [cytosol] + L-Arginine [periplasm] <=> Agmatine [periplasm] + L-Arginine [cytosol]. Arginine/agmatine antiport (periplasm), no gene assigned. Rhea 29651, 29652; MetaNetX MNXR95938.
- L-Arginine [periplasm] + ATP [cytosol] + H2O [cytosol] => ADP [cytosol] + L-Arginine [cytosol] + H+ [cytosol] + Phosphate [cytosol]. L-arginine transport via ABC system (periplasm) (EC 3.6.3.21), encoded by k141_5_4 or (k141_15_255 and k141_20_507) or (k141_20_104 and k141_7_131) or (k141_20_507 and k141_20_508) or (k141_20_508 and k141_7_131) or (k141_5_4 and k141_7_131) or (k141_7_126 and k141_7_127) or (k141_7_131 and k141_9_24) or (k141_20_506 and k141_20_508 and k141_7_131) or (k141_20_507 and k141_7_128 and k141_7_32). Rhea 29879, 29880; MetaNetX MNXR95952.
- L-Arginine [periplasm] + H+ [periplasm] => L-Arginine [cytosol] + H+ [cytosol]. L lysine transport in via proton symport  periplasm, encoded by k141_18_88.
- L-Aspartate [periplasm] + ATP [cytosol] + H2O [cytosol] => ADP [cytosol] + L-Aspartate [cytosol] + H+ [cytosol] + Phosphate [cytosol]. L-aspartate transport via ABC system (periplasm) (EC 3.6.3.21), encoded by (k141_7_128 and k141_7_130) or (k141_7_128 and k141_7_31) or (k141_7_128 and k141_9_17) or (k141_20_507 and k141_7_128 and k141_7_32). Rhea 29039, 29040; MetaNetX MNXR96103.
- Beta-Alanine [periplasm] + H+ [periplasm] => Beta-Alanine [cytosol] + H+ [cytosol]. Beta-alanine transport in via proton symport (periplasm), encoded by k141_20_88. Rhea 29459, 29460; MetaNetX MNXR96212.
- ATP [cytosol] + H2O [cytosol] + Bicarbonate [periplasm] => ADP [cytosol] + H+ [cytosol] + Bicarbonate [cytosol] + Phosphate [cytosol]. Bicarbonate transport via ABC system (periplasm), encoded by k141_7_260. MetaNetX MNXR96227.
- Benzyl alcohol [periplasm] + H+ [periplasm] => Benzyl alcohol [cytosol] + H+ [cytosol]. Benzyl alcohol transport in via proton symport (periplasm), no gene assigned. MetaNetX MNXR96360.
- ATP [cytosol] + Calcium [periplasm] + H2O [cytosol] => ADP [cytosol] + Calcium [cytosol] + H+ [cytosol] + Phosphate [cytosol]. Calcium transport via ABC system (periplasm) (EC 3.6.3.8), encoded by k141_15_81 or k141_8_3. Rhea 18105, 18106; MetaNetX MNXR96434.
- Cellobiose [extracellular space] + Phosphoenolpyruvate [cytosol] => 6-Phospho-beta-D-glucosyl-(1,4)-D-glucose [cytosol] + Pyruvate [cytosol]. Cellobiose transport via PEPPyr PTS, encoded by k141_20_185. MetaNetX MNXR96586.
- ATP [cytosol] + Cys Gly [periplasm] + H2O [cytosol] => ADP [cytosol] + Cys Gly [cytosol] + H+ [cytosol] + Phosphate [cytosol]. L-Cysteinylglycine (Cys-Gly) transport via ABC system (periplasm), encoded by (k141_15_120 and k141_15_88 and k141_20_323 and k141_7_14) or (k141_15_118 and k141_15_120 and k141_15_87 and k141_15_88 and k141_15_91) or (k141_15_118 and k141_15_120 and k141_15_87 and k141_15_91 and k141_7_13) or (k141_15_120 and k141_15_87 and k141_15_88 and k141_15_91 and k141_20_322) or (k141_15_120 and k141_15_88 and k141_15_91 and k141_20_323 and k141_7_14) or (k141_15_120 and k141_15_88 and k141_18_61 and k141_20_323 and k141_7_14). MetaNetX MNXR96656.
- ATP [cytosol] + Choline [periplasm] + H2O [cytosol] => ADP [cytosol] + Choline [cytosol] + H+ [cytosol] + Phosphate [cytosol]. Choline transport via ABC system (periplasm), encoded by k141_20_501. Rhea 38715, 38716; MetaNetX MNXR96691.
- N,N'-diacetylchitobiose [periplasm] + Phosphoenolpyruvate [cytosol] => Diacetylchitobiose-6-phosphate [cytosol] + Pyruvate [cytosol]. Chitobiose transport via PEP:Pyr PTS (periplasm), encoded by k141_20_185. MetaNetX MNXR138170.
- Citrate [periplasm] + H+ [periplasm] => Citrate [cytosol] + H+ [cytosol]. Citrate proton symport periplasm, encoded by k141_7_121. Rhea 32123, 32124; MetaNetX MNXR96746.
- Chloramphenicol [periplasm] => Chloramphenicol [cytosol]. Chloramphenicol transport via diffusion  periplasm to cytosol, no gene assigned.
- CO2 [periplasm] <=> CO2 [cytosol]. CO2 transporter via diffusion (periplasm), spontaneous (no gene). MetaNetX MNXR96810.
- Creatine cytosol [periplasm] + H+ [periplasm] => Creatine cytosol [cytosol] + H+ [cytosol]. Creatine transport via proton symport  reversible  periplasm, encoded by k141_7_121.
- ATP [cytosol] + L-Carnitine [periplasm] + H2O [cytosol] => ADP [cytosol] + L-Carnitine [cytosol] + H+ [cytosol] + Phosphate [cytosol]. L-carnitine transport via ABC system (periplasm), encoded by k141_7_37 or k141_7_543 or (k141_16_34 and k141_7_543). Rhea 38719, 38720; MetaNetX MNXR96905.
- L-Carnitine [periplasm] + H+ [periplasm] => L-Carnitine [cytosol] + H+ [cytosol]. L-carnitine outward transport (H+ antiport), encoded by k141_7_121. MetaNetX MNXR96907.
- Creatinine [periplasm] + H+ [periplasm] => Creatinine [cytosol] + H+ [cytosol]. Cretinine transport via proton symport  reversible  periplasm, no gene assigned.
- ATP [cytosol] + Crotonobetaine [periplasm] + H2O [cytosol] => ADP [cytosol] + Crotonobetaine [cytosol] + H+ [cytosol] + Phosphate [cytosol]. Crotonobetaine transport via ABC system (periplasm), encoded by k141_7_37 or k141_7_543 or (k141_16_34 and k141_7_543). MetaNetX MNXR96938.
- Crotonobetaine [periplasm] + H+ [periplasm] <=> Crotonobetaine [cytosol] + H+ [cytosol]. Cronobetaine outward transport (H+ antiport), encoded by k141_7_121. MetaNetX MNXR96939.
- ATP [cytosol] + Copper [periplasm] + H2O [cytosol] => ADP [cytosol] + Copper [cytosol] + H+ [cytosol] + Phosphate [cytosol]. Copper transport via ABC system (periplasm) (EC 3.6.3.4), encoded by k141_17_22 or k141_7_231. Rhea 10376, 10377; MetaNetX MNXR96952.
- Cytidine [periplasm] + H+ [periplasm] => Cytidine [cytosol] + H+ [cytosol]. Cytidine transport in via proton symport (periplasm), no gene assigned. Rhea 29983, 29984; MetaNetX MNXR97044.
- Carbon monoxide [periplasm] <=> Carbon monoxide [cytosol]. Co transport via diffusion (periplasm to cytosol), spontaneous (no gene). MetaNetX MNXR96863.
- D-Alanine [periplasm] + ATP [cytosol] + H2O [cytosol] => ADP [cytosol] + D-Alanine [cytosol] + H+ [cytosol] + Phosphate [cytosol]. D-alanine transport via ABC peptide transporter, encoded by k141_20_483 and k141_20_484 and k141_20_485 and k141_20_486.
- D-Alanine [periplasm] + H+ [periplasm] => D-Alanine [cytosol] + H+ [cytosol]. D-alanine transport in via proton symport (periplasm), encoded by k141_20_88. Rhea 28903, 28904; MetaNetX MNXR97135.
- H+ [periplasm] + D-Serine [periplasm] => H+ [cytosol] + D-Serine [cytosol]. D-serine transport in via proton symport (periplasm), encoded by k141_20_88. MetaNetX MNXR97798.
- 1-deoxy-D-xylulose [periplasm] + H+ [periplasm] => 1-deoxy-D-xylulose [cytosol] + H+ [cytosol]. 1-deoxy-d-xyluose transport, no gene assigned. MetaNetX MNXR97834.
- Ethanolamine [periplasm] + H+ [periplasm] => Ethanolamine [cytosol] + H+ [cytosol]. Ethanolamine transport in via proton symport, encoded by k141_7_22. MetaNetX MNXR97975.
- Formaldehyde [periplasm] <=> Formaldehyde [cytosol]. Formaldehyde transport via diffusion (periplasm), spontaneous (no gene). MetaNetX MNXR99238.
- ATP [cytosol] + Enterochelin [cytosol] + H2O [cytosol] => ADP [cytosol] + Enterochelin [periplasm] + H+ [cytosol] + Phosphate [cytosol]. Enterochelin transport2 via ABC system periplasm, encoded by k141_6_14. MetaNetX MNXR99542.
- D-Fructose [periplasm] + Phosphoenolpyruvate [cytosol] => D-Fructose 6-phosphate [cytosol] + Pyruvate [cytosol]. Fructose transport via PEP:Pyr PTS (f6p generating) (periplasm), encoded by k141_20_185. MetaNetX MNXR99662.
- D-Fructose [periplasm] + Phosphoenolpyruvate [cytosol] => D-Fructose 1-phosphate [cytosol] + Pyruvate [cytosol]. D-fructose transport via PEP:Pyr PTS (periplasm), encoded by k141_20_185. MetaNetX MNXR99661.
- ATP [cytosol] + Sn-Glycero-3-phosphocholine [periplasm] + H2O [cytosol] => ADP [cytosol] + Sn-Glycero-3-phosphocholine [cytosol] + H+ [cytosol] + Phosphate [cytosol]. Sn-glycerol-3-phosphocholine transport via ABC system (periplasm), encoded by (k141_11_7 and k141_4_22 and k141_9_9) or (k141_4_22 and k141_5_9 and k141_9_9). MetaNetX MNXR99873.
- ATP [cytosol] + Sn-Glycero-3-phosphoethanolamine [periplasm] + H2O [cytosol] => ADP [cytosol] + Sn-Glycero-3-phosphoethanolamine [cytosol] + H+ [cytosol] + Phosphate [cytosol]. Sn-glycerol-3-phosphoethanolamine transport via ABC system (periplasm), encoded by (k141_11_7 and k141_4_22 and k141_9_9) or (k141_4_22 and k141_5_9 and k141_9_9). MetaNetX MNXR99883.
- ATP [cytosol] + Glycerophosphoglycerol [periplasm] + H2O [cytosol] => ADP [cytosol] + Glycerophosphoglycerol [cytosol] + H+ [cytosol] + Phosphate [cytosol]. Sn-glycerol-3-phosphoglycerol transport via ABC system (periplasm), encoded by (k141_11_7 and k141_4_22 and k141_9_9) or (k141_4_22 and k141_5_9 and k141_9_9). MetaNetX MNXR99885.
- ATP [cytosol] + Sn-Glycero-3-phospho-1-inositol [periplasm] + H2O [cytosol] => ADP [cytosol] + Sn-Glycero-3-phospho-1-inositol [cytosol] + H+ [cytosol] + Phosphate [cytosol]. Sn-glycerol-3-phosphoethanolamine transport via ABC system (periplasm), encoded by (k141_11_7 and k141_4_22 and k141_9_9) or (k141_4_22 and k141_5_9 and k141_9_9). MetaNetX MNXR99887.
- ATP [cytosol] + D-Galactose [periplasm] + H2O [cytosol] => ADP [cytosol] + D-Galactose [cytosol] + H+ [cytosol] + Phosphate [cytosol]. D-galactose transport via ABC system (periplasm) (EC 3.6.3.17), encoded by k141_7_139 or (k141_7_138 and k141_7_140 and k141_7_141) or (k141_7_138 and k141_7_139 and k141_7_140 and k141_7_141). MetaNetX MNXR100023.
- D-Gluconate [periplasm] + H+ [periplasm] => D-Gluconate [cytosol] + H+ [cytosol]. D-gluconate transport via proton symport, reversible (periplasm), encoded by k141_20_217. Rhea 28831, 28832; MetaNetX MNXR100209.
- ATP [cytosol] + D-Glucose [periplasm] + H2O [cytosol] => ADP [cytosol] + D-Glucose [cytosol] + H+ [cytosol] + Phosphate [cytosol]. D-glucose transport via ABC system (periplasm) (EC 3.6.3.17), encoded by k141_7_139 or (k141_20_471 and k141_6_31 and k141_9_9). MetaNetX MNXR100236.
- D-Glucose [periplasm] + Phosphoenolpyruvate [cytosol] => D-Glucose 6-phosphate [cytosol] + Pyruvate [cytosol]. D-glucose transport via PEP:Pyr PTS (periplasm), encoded by k141_20_185. MetaNetX MNXR100237.
- ATP [cytosol] + L-Glutamine [periplasm] + H2O [cytosol] => ADP [cytosol] + L-Glutamine [cytosol] + H+ [cytosol] + Phosphate [cytosol]. L-glutamine transport via ABC system (periplasm) (EC 3.6.3.21), encoded by (k141_20_508 and k141_7_126) or (k141_7_126 and k141_7_127) or (k141_7_126 and k141_7_128). Rhea 29895, 29896; MetaNetX MNXR100258.
- Glutarate [periplasm] + H+ [periplasm] => Glutarate [cytosol] + H+ [cytosol]. Glutarate reversible transport via symport  periplasm, encoded by k141_7_121.
- ATP [cytosol] + L-Glutamate [periplasm] + H2O [cytosol] => ADP [cytosol] + L-Glutamate [cytosol] + H+ [cytosol] + Phosphate [cytosol]. L-glutamate transport via ABC system (periplasm) (EC 3.6.3.21), encoded by (k141_7_128 and k141_7_130) or (k141_7_128 and k141_7_31) or (k141_7_128 and k141_9_17) or (k141_20_507 and k141_7_128 and k141_7_32). Rhea 29035, 29036; MetaNetX MNXR100299.
- D-Glyceraldehyde [periplasm] <=> D-Glyceraldehyde [cytosol]. Glyceraldehyde facilitated diffusion (periplasm), encoded by k141_18_36. MetaNetX MNXR100311.
- ATP [cytosol] + Glycerol 3-phosphate [periplasm] + H2O [cytosol] => ADP [cytosol] + Glycerol 3-phosphate [cytosol] + H+ [cytosol] + Phosphate [cytosol]. Sn-Glycerol 3-phosphate transport via ABC system (periplasm) (EC 3.6.3.20), encoded by (k141_11_7 and k141_4_22 and k141_9_9) or (k141_4_22 and k141_5_9 and k141_9_9). Rhea 21668, 21669; MetaNetX MNXR100320.
- Glycerol [cytosol] <=> Glycerol [periplasm]. Glycerol transport via channel (periplasm), encoded by k141_18_36 (can also be spontaneous). Rhea 29675, 29676; MetaNetX MNXR100343.
- Guanosine [periplasm] + H+ [periplasm] => Guanosine [cytosol] + H+ [cytosol]. Guanosine transport in via proton symport (periplasm), no gene assigned. MetaNetX MNXR100434.
- Guanine [periplasm] + H+ [periplasm] => Guanine [cytosol] + H+ [cytosol]. Guanine transport in via proton symport (periplasm), encoded by k141_20_301 or k141_7_255. MetaNetX MNXR100466.
- Guanine [periplasm] <=> Guanine [cytosol]. Guanine transport via diffusion (periplasm), encoded by k141_20_301. MetaNetX MNXR100465.
- H2O [periplasm] <=> H2O [cytosol]. H2O transport via diffusion (periplasm), spontaneous (no gene). Rhea 29667, 29668; MetaNetX MNXR98641.
- Mercury charged 2 [periplasm] => Mercury charged 2 [cytosol]. Mercury  Hg2  transport via diffusion  periplasm to cytoplasm, no gene assigned.
- ATP [cytosol] + H2O [cytosol] + L-Histidine [periplasm] => ADP [cytosol] + H+ [cytosol] + L-Histidine [cytosol] + Phosphate [cytosol]. L-histidine transport via ABC system (periplasm) (EC 3.6.3.21), encoded by k141_5_4 or (k141_20_508 and k141_7_131) or (k141_20_507 and k141_7_128 and k141_7_32) or (k141_5_4 and k141_7_129 and k141_7_131) or (k141_20_483 and k141_20_484 and k141_20_485 and k141_20_486). Rhea 29891, 29892; MetaNetX MNXR100644.
- H+ [periplasm] + L-Histidine [periplasm] => H+ [cytosol] + L-Histidine [cytosol]. L-histidine reversible transport via proton symport (periplasm), encoded by k141_20_80. Rhea 37047, 37048; MetaNetX MNXR100645.
- H+ [periplasm] + Hypoxanthine [periplasm] => H+ [cytosol] + Hypoxanthine [cytosol]. Hypoxanthine transport in via proton symport (periplasm), encoded by k141_20_301. MetaNetX MNXR100748.
- Hypoxanthine [periplasm] <=> Hypoxanthine [cytosol]. Hypoxanthine transport (periplasm), encoded by k141_20_301. MetaNetX MNXR100749.
- H+ [periplasm] + L-Idonate [periplasm] => H+ [cytosol] + L-Idonate [cytosol]. L-idonate transport via proton symport, reversible (periplasm) (EC 3.6.3), encoded by k141_20_217. Rhea 29571, 29572; MetaNetX MNXR100803.
- ATP [cytosol] + H2O [cytosol] + L-Leucine [periplasm] => ADP [cytosol] + H+ [cytosol] + L-Leucine [cytosol] + Phosphate [cytosol]. L-leucine transport via ABC system (periplasm), encoded by (k141_20_507 and k141_7_128 and k141_7_32) or (k141_20_483 and k141_20_484 and k141_20_485 and k141_20_486). Rhea 29807, 29808; MetaNetX MNXR101054.
- ATP [cytosol] + H2O [cytosol] + L-Lysine [periplasm] => ADP [cytosol] + H+ [cytosol] + L-Lysine [cytosol] + Phosphate [cytosol]. L-lysine transport via ABC system (periplasm) (EC 3.6.3.21), encoded by k141_5_4 or (k141_20_507 and k141_20_508) or (k141_20_508 and k141_7_131) or (k141_5_2 and k141_7_128) or (k141_5_4 and k141_7_131) or (k141_7_126 and k141_7_127) or (k141_20_506 and k141_20_508 and k141_7_131) or (k141_7_127 and k141_7_34 and k141_9_17). Rhea 29887, 29888; MetaNetX MNXR101265.
- H+ [periplasm] + L-Lysine [periplasm] => H+ [cytosol] + L-Lysine [cytosol]. L-lysine transport in via proton symport (periplasm), encoded by k141_18_88. Rhea 28911, 28912; MetaNetX MNXR101266.
- ATP [cytosol] + H2O [cytosol] + Maltohexaose [periplasm] => ADP [cytosol] + H+ [cytosol] + Maltohexaose [cytosol] + Phosphate [cytosol]. Maltohexaose transport via ABC system (periplasm), encoded by (k141_12_18 and k141_16_34 and k141_9_9) or (k141_12_18 and k141_5_9 and k141_9_9) or (k141_5_9 and k141_6_19 and k141_9_9). MetaNetX MNXR101353.
- ATP [cytosol] + H2O [cytosol] + Maltose [periplasm] => ADP [cytosol] + H+ [cytosol] + Maltose [cytosol] + Phosphate [cytosol]. Maltose transport via ABC system (periplasm) (EC 3.6.3.19), encoded by (k141_12_18 and k141_16_34 and k141_9_9) or (k141_12_18 and k141_5_9 and k141_9_9) or (k141_5_9 and k141_6_19 and k141_9_9). Rhea 22132, 22133; MetaNetX MNXR101362.
- Maltose [periplasm] + Phosphoenolpyruvate [cytosol] => Maltose 6'-phosphate [cytosol] + Pyruvate [cytosol]. Maltose transport via PEP:Pyr PTS (periplasm), encoded by k141_20_185. MetaNetX MNXR101363.
- D-Mannose [periplasm] + Phosphoenolpyruvate [cytosol] => D-Mannose 6-phosphate [cytosol] + Pyruvate [cytosol]. D-mannose transport via PEP:Pyr PTS (periplasm), encoded by k141_20_185. MetaNetX MNXR101401.
- Methanol [periplasm] <=> Methanol [cytosol]. Methanol reversible transport via diffusion (periplasm), spontaneous (no gene). Rhea 34871, 34872; MetaNetX MNXR101464.
- ATP [cytosol] + H2O [cytosol] + D-Methionine [periplasm] => ADP [cytosol] + H+ [cytosol] + D-Methionine [cytosol] + Phosphate [cytosol]. D-methionine transport via ABC system (periplasm), encoded by (k141_15_24 and k141_7_37) or (k141_15_22 and k141_15_24 and k141_7_37). Rhea 29767, 29768; MetaNetX MNXR101472.
- ATP [cytosol] + H2O [cytosol] + L-Methionine [periplasm] => ADP [cytosol] + H+ [cytosol] + L-Methionine [cytosol] + Phosphate [cytosol]. L-methionine transport via ABC system (periplasm), encoded by (k141_15_24 and k141_7_37) or (k141_15_22 and k141_15_24 and k141_7_37) or (k141_20_507 and k141_7_128 and k141_7_32). Rhea 29779, 29780; MetaNetX MNXR101489.
- H+ [periplasm] + S-Methyl-L-methionine [periplasm] => H+ [cytosol] + S-Methyl-L-methionine [cytosol]. S-methylmethionine permease (periplasm), encoded by k141_18_88. MetaNetX MNXR101658.
- H+ [periplasm] + Manganese [periplasm] => H+ [cytosol] + Manganese [cytosol]. Manganese (Mn+2) transport in via proton symport (periplasm), encoded by k141_16_47 or k141_7_495. Rhea 29007, 29008; MetaNetX MNXR101681.
- NMN [periplasm] => NMN [cytosol]. NMN permease (periplasm), encoded by k141_7_412. Rhea 28482, 28483; MetaNetX MNXR101972.

Subsystem: Transport, Inner Membrane